AGORA2 Streptococcus agalactiae MRI Z1 200: Nucleotide sugar metabolism
Organism: Streptococcus agalactiae MRI Z1 200
4 reactions and 9 genes.

- CDP-3,6-dideoxy-D-glucose ⇌ CDP-3,6-dideoxy-D-mannose in the cytosol. CDP-3,6-dideoxy-D-glucose 2-epimerase, encoded by SAG0113_RS0102560 or WP_000717643.1.
- dTTP + D-Glucose 1-phosphate + H+ → dTDP-glucose(2-) + Diphosphate in the cytosol. Glucose-1-Phosphate Thymidylyltransferase (EC 2.7.7.24), encoded by SAG0113_RS0100205 or WP_000676115.1.
- dTDP-glucose(2-) → dTDP-4-dehydro-6-deoxy-alpha-D-glucose(2-) + H2O in the cytosol. DTDPglucose 4, 6-Dehydratase (EC 4.2.1.46), encoded by WP_000277598.1 or SAG0113_RS0106125 or SAG0113_RS0100220.
- ATP + alpha-D-Ribose 5-phosphate ⇌ ADP + H+ + D-Ribose 1,5-bisphosphate in the cytosol. ATP:D-ribose-5-phosphate 1-phosphotransferase, encoded by QOR44_RS05390 [WP_000068109.1] or SAG0113_RS0104755.

Genes: SAG0113_RS0102560, WP_000717643.1, SAG0113_RS0100205, WP_000676115.1, QOR44_RS05390, SAG0113_RS0104755, WP_000277598.1, SAG0113_RS0106125, SAG0113_RS0100220